GCA_900106755.1 (dienerlab/2026_strain_course): oleate biosynthesis IV (anaerobic)
Organism: an organism or community that the file does not name
75 reactions and 8 genes.

1. Dodecanoyl-[acyl-carrier protein]:malonyl-CoA C-acyltransferase(decarboxylating, oxoacyl- and enoyl-reducing) (rxn05324_c0), EC 2.3.1.85, 2.3.1.86
   H+ + NADH + (2E)-Dodecenoyl-[acp] -> NAD + Dodecanoyl-ACP  (cytosol)
   Genes: FNNN01000009_1_146 or FNNN01000015_1_56 or FNNN01000023_1_63 or FNNN01000042_1_7

2. dodecanoyl-[acyl-carrier-protein]:malonyl-[acyl-carrier-protein] C-acyltransferase (decarboxylating) (rxn05345_c0), EC 2.3.1.85, 2.3.1.86
   H+ + Dodecanoyl-ACP + Malonyl-acyl-carrierprotein- -> CO2 + 3-oxotetradecanoyl-acp + ACP  (cytosol)
   Genes: FNNN01000001_1_358 or FNNN01000006_1_136 or FNNN01000009_1_146 or FNNN01000016_1_11 or FNNN01000023_1_63 or FNNN01000042_1_7

3. (3R)-3-Hydroxytetradecanoyl-[acyl-carrier-protein]:NADP+ oxidoreductase (rxn05342_c0), EC 2.3.1.85, 2.3.1.86
   NADP + HMA <-> H+ + NADPH + 3-oxotetradecanoyl-acp  (cytosol)
   Genes: FNNN01000009_1_146 or FNNN01000023_1_63 or FNNN01000042_1_7

4. (3R)-3-Hydroxybutanoyl-[acyl-carrier-protein] hydro-lyase (rxn05329_c0), EC 4.2.1.59
   (R)-3-Hydroxybutanoyl-[acyl-carrier protein] -> H2O + But-2-enoyl-[acyl-carrier protein]  (cytosol)
   Genes: FNNN01000028_1_4

5. Butyryl-[acyl-carrier protein]:malonyl-CoA C-acyltransferase(decarboxylating, oxoacyl- and enoyl-reducing) (rxn05322_c0), EC 2.3.1.85, 2.3.1.86
   H+ + NADH + But-2-enoyl-[acyl-carrier protein] -> NAD + Butyryl-ACP  (cytosol)
   Genes: FNNN01000009_1_146 or FNNN01000015_1_56 or FNNN01000023_1_63 or FNNN01000042_1_7

6. butyryl-[acyl-carrier protein]:malonyl-[acyl-carrier-protein] C-acyltransferase (decarboxylating) (rxn05346_c0), EC 2.3.1.85, 2.3.1.86
   H+ + Butyryl-ACP + Malonyl-acyl-carrierprotein- -> CO2 + 3-Oxohexanoyl-[acp] + ACP  (cytosol)
   Genes: FNNN01000001_1_358 or FNNN01000006_1_136 or FNNN01000009_1_146 or FNNN01000016_1_11 or FNNN01000023_1_63 or FNNN01000042_1_7

7. (3R)-3-Hydroxyhexanoyl-[acyl-carrier-protein]:NADP+ oxidoreductase (rxn05337_c0), EC 2.3.1.85, 2.3.1.86
   NADP + D-3-Hydroxyhexanoyl-[acp] <-> H+ + NADPH + 3-Oxohexanoyl-[acp]  (cytosol)
   Genes: FNNN01000009_1_146 or FNNN01000023_1_63 or FNNN01000042_1_7

8. 3-hydroxyacyl-[acyl-carrier-protein] dehydratase (n-C4:0) (rxn07981_c0), EC 4.2.1.59
   (R)-3-Hydroxyacyl-[acyl-carrier protein] <-> H2O + But-2-enoyl-[acyl-carrier protein]  (cytosol)
   Genes: FNNN01000028_1_4

9. (3R)-3-Hydroxybutanoyl-[acyl-carrier-protein] hydro-lyase (rxn05330_c0), EC 2.3.1.85, 2.3.1.86
   D-3-Hydroxyhexanoyl-[acp] <-> H2O + (2E)-Hexenoyl-[acp]  (cytosol)
   Genes: FNNN01000009_1_146 or FNNN01000023_1_63 or FNNN01000028_1_4 or FNNN01000042_1_7

10. Hexanoyl-[acyl-carrier protein]:malonyl-CoA C-acyltransferase(decarboxylating, oxoacyl- and enoyl-reducing) (rxn05326_c0), EC 2.3.1.85, 2.3.1.86
   H+ + NADH + (2E)-Hexenoyl-[acp] -> NAD + Hexanoyl-ACP  (cytosol)
   Genes: FNNN01000009_1_146 or FNNN01000015_1_56 or FNNN01000023_1_63 or FNNN01000042_1_7

11. hexanoyl-[acyl-carrier protein]:malonyl-[acyl-carrier-protein] C-acyltransferase (decarboxylating) (rxn05350_c0), EC 2.3.1.85, 2.3.1.86
   H+ + Hexanoyl-ACP + Malonyl-acyl-carrierprotein- -> CO2 + 3-oxooctanoyl-acp + ACP  (cytosol)
   Genes: FNNN01000001_1_358 or FNNN01000006_1_136 or FNNN01000009_1_146 or FNNN01000016_1_11 or FNNN01000023_1_63 or FNNN01000042_1_7

12. (3R)-3-Hydroxyoctanoyl-[acyl-carrier-protein]:NADP+ oxidoreductase (rxn05341_c0), EC 2.3.1.85, 2.3.1.86
   NADP + (R)-3-Hydroxyoctanoyl-[acyl-carrier protein] <-> H+ + NADPH + 3-oxooctanoyl-acp  (cytosol)
   Genes: FNNN01000009_1_146 or FNNN01000023_1_63 or FNNN01000042_1_7

13. (3R)-3-Hydroxypalmitoyl-[acyl-carrier-protein] hydro-lyase (rxn05332_c0), EC 2.3.1.85, 2.3.1.86
   R-3-hydroxypalmitoyl-acyl-carrierprotein- <-> H2O + (2E)-Hexadecenoyl-[acp]  (cytosol)
   Genes: FNNN01000009_1_146 or FNNN01000023_1_63 or FNNN01000028_1_4 or FNNN01000042_1_7

14. Hexadecanoyl-[acyl-carrier protein]:malonyl-CoA C-acyltransferase(decarboxylating, oxoacyl- and enoyl-reducing) (rxn05328_c0), EC 2.3.1.85, 2.3.1.86
   H+ + NADH + (2E)-Hexadecenoyl-[acp] -> NAD + hexadecanoyl-acp  (cytosol)
   Genes: FNNN01000009_1_146 or FNNN01000015_1_56 or FNNN01000023_1_63 or FNNN01000042_1_7

15. trans hexadecenoyl-[acp] reductase (rxn08392_c0), EC 1.3.1.9
   H+ + NADH + (2E)-Hexadecenoyl-[acp] -> NAD + Palmitoyl-ACP  (cytosol)
   Genes: FNNN01000015_1_56

16. 3-oxoacyl-[acyl-carrier-protein] synthase (n-C18:0) (rxn08001_c0), EC 2.3.1.179, 2.3.1.41
   H+ + Malonyl-acyl-carrierprotein- + Palmitoyl-ACP -> CO2 + ACP + 3-Oxooctadecanoyl-[acyl-carrier protein]  (cytosol)
   Genes: FNNN01000016_1_11

17. 3-oxoacyl-[acyl-carrier-protein] reductase (n-C18:0) (rxn07992_c0), EC 1.1.1.100
   H+ + NADPH + 3-Oxooctadecanoyl-[acyl-carrier protein] <-> NADP + R-3-Hydroxyoctadecanoyl-acyl-carrierprotein-  (cytosol)

18. 3-hydroxyacyl-[acyl-carrier-protein] dehydratase (n-C18:0) (rxn07979_c0), EC 4.2.1.59
   R-3-Hydroxyoctadecanoyl-acyl-carrierprotein- -> H2O + trans-octadec-2-enoyl-[acyl-carrier protein]  (cytosol)
   Genes: FNNN01000028_1_4

19. (3R)-3-Hydroxybutanoyl-[acyl-carrier-protein] hydro-lyase (rxn05334_c0), EC 2.3.1.85, 2.3.1.86
   (R)-3-Hydroxyoctanoyl-[acyl-carrier protein] -> H2O + (2E)-Octenoyl-[acp]  (cytosol)
   Genes: FNNN01000009_1_146 or FNNN01000023_1_63 or FNNN01000028_1_4 or FNNN01000042_1_7

20. Octanoyl-[acyl-carrier protein]:malonyl-CoA C-acyltransferase(decarboxylating, oxoacyl- and enoyl-reducing) (rxn05325_c0), EC 2.3.1.85, 2.3.1.86
   H+ + NADH + (2E)-Octenoyl-[acp] -> NAD + Octanoyl-ACP  (cytosol)
   Genes: FNNN01000009_1_146 or FNNN01000015_1_56 or FNNN01000023_1_63 or FNNN01000042_1_7

21. Octanoyl-[acyl-carrier protein]:malonyl-[acyl-carrier-protein] C-acyltransferase (decarboxylating) (rxn05343_c0), EC 2.3.1.85, 2.3.1.86
   H+ + Octanoyl-ACP + Malonyl-acyl-carrierprotein- -> CO2 + 3-oxodecanoyl-acp + ACP  (cytosol)
   Genes: FNNN01000001_1_358 or FNNN01000006_1_136 or FNNN01000009_1_146 or FNNN01000016_1_11 or FNNN01000023_1_63 or FNNN01000042_1_7

22. (3R)-3-Hydroxydecanoyl-[acyl-carrier-protein]:NADP+ oxidoreductase (rxn05338_c0), EC 2.3.1.85, 2.3.1.86
   H+ + NADPH + 3-oxodecanoyl-acp -> NADP + (R)-3-Hydroxydecanoyl-[acyl-carrier protein]  (cytosol)
   Genes: FNNN01000009_1_146 or FNNN01000023_1_63 or FNNN01000042_1_7

23. (3R)-3-Hydroxybutanoyl-[acyl-carrier-protein] hydro-lyase (rxn05333_c0), EC 2.3.1.85, 2.3.1.86
   (R)-3-Hydroxydecanoyl-[acyl-carrier protein] <-> H2O + (2E)-Decenoyl-[acp]  (cytosol)
   Genes: FNNN01000009_1_146 or FNNN01000023_1_63 or FNNN01000028_1_4 or FNNN01000042_1_7

24. Decanoyl-[acyl-carrier protein]:malonyl-CoA C-acyltransferase(decarboxylating, oxoacyl- and enoyl-reducing) (rxn05327_c0), EC 2.3.1.85, 2.3.1.86
   H+ + NADH + (2E)-Decenoyl-[acp] -> NAD + Decanoyl-ACP  (cytosol)
   Genes: FNNN01000009_1_146 or FNNN01000015_1_56 or FNNN01000023_1_63 or FNNN01000042_1_7

25. Decanoyl-[acyl-carrier protein]:malonyl-[acyl-carrier-protein] C-acyltransferase (decarboxylating) (rxn05348_c0), EC 2.3.1.85, 2.3.1.86
   H+ + Decanoyl-ACP + Malonyl-acyl-carrierprotein- -> CO2 + 3-oxododecanoyl-acp + ACP  (cytosol)
   Genes: FNNN01000001_1_358 or FNNN01000006_1_136 or FNNN01000009_1_146 or FNNN01000016_1_11 or FNNN01000023_1_63 or FNNN01000042_1_7

26. (3R)-3-Hydroxydodecanoyl-[acyl-carrier-protein]:NADP+ oxidoreductase (rxn05340_c0), EC 2.3.1.85, 2.3.1.86
   NADP + D-3-Hydroxydodecanoyl-[acp] <-> H+ + NADPH + 3-oxododecanoyl-acp  (cytosol)
   Genes: FNNN01000009_1_146 or FNNN01000023_1_63 or FNNN01000042_1_7

27. (3R)-3-Hydroxypalmitoyl-[acyl-carrier-protein] hydro-lyase (rxn05335_c0), EC 2.3.1.85, 2.3.1.86
   HMA <-> H2O + (2E)-Tetradecenoyl-[acp]  (cytosol)
   Genes: FNNN01000009_1_146 or FNNN01000023_1_63 or FNNN01000028_1_4 or FNNN01000042_1_7

28. Tetradecanoyl-[acyl-carrier protein]:malonyl-CoA C-acyltransferase(decarboxylating, oxoacyl- and enoyl-reducing) (rxn05323_c0), EC 2.3.1.85, 2.3.1.86
   H+ + NADH + (2E)-Tetradecenoyl-[acp] -> NAD + Myristoyl-ACP  (cytosol)
   Genes: FNNN01000009_1_146 or FNNN01000015_1_56 or FNNN01000023_1_63 or FNNN01000042_1_7

29. Tetradecanoyl-[acyl-carrier protein]:malonyl-[acyl-carrier-protein] C-acyltransferase (decarboxylating) (rxn05344_c0), EC 2.3.1.85, 2.3.1.86
   H+ + Myristoyl-ACP + Malonyl-acyl-carrierprotein- -> CO2 + 3-oxohexadecanoyl-acp + ACP  (cytosol)
   Genes: FNNN01000001_1_358 or FNNN01000006_1_136 or FNNN01000009_1_146 or FNNN01000016_1_11 or FNNN01000023_1_63 or FNNN01000042_1_7

30. (3R)-3-Hydroxypalmitoyl-[acyl-carrier-protein]:NADP+ oxidoreductase (rxn05336_c0), EC 2.3.1.85, 2.3.1.86
   NADP + R-3-hydroxypalmitoyl-acyl-carrierprotein- <-> H+ + NADPH + 3-oxohexadecanoyl-acp  (cytosol)
   Genes: FNNN01000009_1_146 or FNNN01000023_1_63 or FNNN01000042_1_7

31. (3R)-3-Hydroxybutanoyl-[acyl-carrier protein]:NADP+ oxidoreductase (rxn05339_c0), EC 2.3.1.85, 2.3.1.86
   NADP + (R)-3-Hydroxybutanoyl-[acyl-carrier protein] <-> H+ + NADPH + Acetoacetyl-ACP  (cytosol)
   Genes: FNNN01000009_1_146 or FNNN01000023_1_63 or FNNN01000042_1_7

32. Acyl-[acyl-carrier-protein]:malonyl-[acyl-carrier-protein] C-acyltransferase (decarboxylating) (rxn05347_c0), EC 2.3.1.85, 2.3.1.86
   H+ + Malonyl-acyl-carrierprotein- + Acetyl-ACP -> CO2 + Acetoacetyl-ACP + ACP  (cytosol)
   Genes: FNNN01000001_1_358 or FNNN01000006_1_136 or FNNN01000009_1_146 or FNNN01000016_1_11 or FNNN01000023_1_63 or FNNN01000042_1_7

33. 4-methyl-3-oxo-hexanoyl-ACP:NADP+ oxidoreductase (rxn05360_c0), EC 1.1.1.100
   H+ + NADPH + 4-methyl-3-oxo-hexanoyl-ACP <-> NADP + 4-methyl-3-hydroxy-hexanoyl-ACP  (cytosol)

34. 6-methyl-3-oxo-octanoyl-ACP:NADP+ oxidoreductase (rxn05364_c0), EC 1.1.1.100
   H+ + NADPH + 6-methyl-3-oxo-octanoyl-ACP <-> NADP + 6-methyl-3-hydroxy-octanoyl-ACP  (cytosol)

35. 8-methyl-3-oxo-decanoyl-ACP:NADP+ oxidoreductase (rxn05368_c0), EC 1.1.1.100
   H+ + NADPH + 8-methyl-3-oxo-decanoyl-ACP <-> NADP + 8-methyl-3-hydroxy-decanoyl-ACP  (cytosol)

36. 10-methyl-3-oxo-dodecanoyl-ACP:NADP+ oxidoreductase (rxn05372_c0), EC 1.1.1.100
   H+ + NADPH + 10-methyl-3-oxo-dodecanoyl-ACP <-> NADP + 10-methyl-3-hydroxy-dodecanoyl-ACP  (cytosol)

37. 12-methyl-3-oxo-tetra-decanoyl-ACP:NADP+ oxidoreductase (rxn05376_c0), EC 1.1.1.100
   H+ + NADPH + 12-methyl-3-oxo-tetra-decanoyl-ACP <-> NADP + 12-methyl-3-hydroxy-tetra-decanoyl-ACP  (cytosol)

38. 14-methyl-3-oxo-hexa-decanoyl-ACP:NADP+ oxidoreductase (rxn05380_c0), EC 1.1.1.100
   H+ + NADPH + 14-methyl-3-oxo-hexa-decanoyl-ACP <-> NADP + 14-methyl-3-hydroxy-hexa-decanoyl-ACP  (cytosol)

39. 5-methyl-3-oxo-hexanoyl-ACP:NADP+ oxidoreductase (rxn05385_c0), EC 1.1.1.100
   H+ + NADPH + 5-methyl-3-oxo-hexanoyl-ACP <-> NADP + 5-methyl-3-hydroxy-hexanoyl-ACP  (cytosol)

40. 7-methyl-3-oxo-octanoyl-ACP:NADP+ oxidoreductase (rxn05389_c0), EC 1.1.1.100
   H+ + NADPH + 7-methyl-3-oxo-octanoyl-ACP <-> NADP + 7-methyl-3-hydroxy-octanoyl-ACP  (cytosol)

41. 9-methyl-3-oxo-decanoyl-ACP:NADP+ oxidoreductase (rxn05393_c0), EC 1.1.1.100
   H+ + NADPH + 9-methyl-3-oxo-decanoyl-ACP <-> NADP + 9-methyl-3-hydroxy-decanoyl-ACP  (cytosol)

42. 11-methyl-3-oxo-dodecanoyl-ACP:NADP+ oxidoreductase (rxn05397_c0), EC 1.1.1.100
   H+ + NADPH + 11-methyl-3-oxo-dodecanoyl-ACP <-> NADP + 11-methyl-3-hydroxy-dodecanoyl-ACP  (cytosol)

43. 13-methyl-3-oxo-tetra-decanoyl-ACP:NADP+ oxidoreductase (rxn05401_c0), EC 1.1.1.100
   H+ + NADPH + 13-methyl-3-oxo-tetra-decanoyl-ACP <-> NADP + 13-methyl-3-hydroxy-tetra-decanoyl-ACP  (cytosol)

44. 15-methyl-3-oxo-hexa-decanoyl-ACP:NADP+ oxidoreductase (rxn05405_c0), EC 1.1.1.100
   H+ + NADPH + 15-methyl-3-oxo-hexa-decanoyl-ACP <-> NADP + 15-methyl-3-hydroxy-hexa-decanoyl-ACP  (cytosol)

45. 4-methyl-3-oxo-pentanoyl-ACP:NADP+ oxidoreductase (rxn05410_c0), EC 1.1.1.100
   H+ + NADPH + 4-methyl-3-oxo-pentanoyl-ACP <-> NADP + 4-methyl-3-hydroxy-pentanoyl-ACP  (cytosol)

46. 6-methyl-3-oxo-heptanoyl-ACP:NADP+ oxidoreductase (rxn05414_c0), EC 1.1.1.100
   H+ + NADPH + 6-methyl-3-oxo-heptanoyl-ACP <-> NADP + 6-methyl-3-hydroxy-heptanoyl-ACP  (cytosol)

47. 8-methyl-3-oxo-nonanoyl-ACP:NADP+ oxidoreductase (rxn05418_c0), EC 1.1.1.100
   H+ + NADPH + 8-methyl-3-oxo-nonanoyl-ACP <-> NADP + 8-methyl-3-hydroxy-nonanoyl-ACP  (cytosol)

48. 10-methyl-3-oxo-undecanoyl-ACP:NADP+ oxidoreductase (rxn05422_c0), EC 1.1.1.100
   H+ + NADPH + 10-methyl-3-oxo-undecanoyl-ACP <-> NADP + 10-methyl-3-hydroxy-undecanoyl-ACP  (cytosol)

49. 12-methyl-3-oxo-tridecanoyl-ACP:NADP+ oxidoreductase (rxn05426_c0), EC 1.1.1.100
   H+ + NADPH + 12-methyl-3-oxo-tridecanoyl-ACP <-> NADP + 12-methyl-3-hydroxy-tridecanoyl-ACP  (cytosol)

50. 14-methyl-3-oxo-pentadecanoyl-ACP:NADP+ oxidoreductase (rxn05430_c0), EC 1.1.1.100
   H+ + NADPH + 14-methyl-3-oxo-pentadecanoyl-ACP <-> NADP + 14-methyl-3-hydroxy-pentadecanoyl-ACP  (cytosol)

51. 3-Hydroxyoctodecanoyl-ACP:NADP+ oxidoreductase (rxn05461_c0), EC 1.1.1.100
   H+ + NADPH + 3-Oxooctodecanoyl-ACP <-> NADP + 3-Hydroxyoctodecanoyl-ACP  (cytosol)

52. acyl-[acyl-carrier-protein]:NAD+ oxidoreductase (rxn05994_c0), EC 1.3.1.9
   H+ + NADH + trans-2,3-Dehydroacyl-[acyl-carrier protein] -> NAD + Acyl-[acyl-carrier protein]  (cytosol)
   Genes: FNNN01000015_1_56

53. (3R)-3-Hydroxypalmitoyl-[acyl-carrier protein] hydro-lyase (rxn06698_c0), EC 4.2.1.59
   R-3-hydroxypalmitoyl-acyl-carrierprotein- <-> H2O + 2-Hexadecenoyl-[acyl-carrier protein]  (cytosol)
   Genes: FNNN01000028_1_4

54. rxn07579 (rxn07579_c0), EC 1.3.1.9
   H+ + NADH + (2E)-Octadecenoyl-[acp] -> NAD + Stearoyl-[acyl-carrier protein]  (cytosol)
   Genes: FNNN01000015_1_56

55. 3-oxoacyl-[acyl-carrier-protein] synthase (n-C12:1) (rxn07997_c0), EC 2.3.1.179, 2.3.1.41
   H+ + Malonyl-acyl-carrierprotein- + cis-dec-3-enoyl-[acyl-carrier protein] -> CO2 + ACP + 3-oxo-cis-dodec-5-enoyl-[acyl-carrier protein]  (cytosol)
   Genes: FNNN01000016_1_11

56. 3-oxoacyl-[acyl-carrier-protein] reductase (n-C12:1) (rxn07987_c0), EC 1.1.1.100
   H+ + NADPH + 3-oxo-cis-dodec-5-enoyl-[acyl-carrier protein] <-> NADP + (R)-3-hydroxy-cis-dodec-5-enoyl-[acyl-carrier protein]  (cytosol)

57. 3-hydroxyacyl-[acyl-carrier-protein] dehydratase (n-C12:1) (rxn07976_c0), EC 4.2.1.59
   (R)-3-hydroxy-cis-dodec-5-enoyl-[acyl-carrier protein] -> H2O + trans-3-cis-5-dodecenoyl-[acyl-carrier protein]  (cytosol)
   Genes: FNNN01000028_1_4

58. enoyl-[acyl-carrier-protein] reductase (NADH) (n-C12:1) (rxn08386_c0), EC 1.3.1.9
   H+ + NADH + trans-3-cis-5-dodecenoyl-[acyl-carrier protein] <-> NAD + cis-dodec-5-enoyl-[acyl-carrier protein]  (cytosol)
   Genes: FNNN01000015_1_56

59. 3-oxoacyl-[acyl-carrier-protein] synthase (n-C14:1) (rxn07998_c0), EC 2.3.1.179, 2.3.1.41
   H+ + Malonyl-acyl-carrierprotein- + cis-dodec-5-enoyl-[acyl-carrier protein] -> CO2 + ACP + 3-oxo-cis-myristol-7-eoyl-[acyl-carrier protein]  (cytosol)
   Genes: FNNN01000016_1_11

60. 3-oxoacyl-[acyl-carrier-protein] reductase (n-C14:1) (rxn07989_c0), EC 1.1.1.100
   H+ + NADPH + 3-oxo-cis-myristol-7-eoyl-[acyl-carrier protein] <-> NADP + (R)-3-hydroxy-cis-myristol-7-eoyl-[acyl-carrier protein]  (cytosol)

61. 3-hydroxyacyl-[acyl-carrier-protein] dehydratase (n-C14:1) (rxn07977_c0), EC 4.2.1.59
   (R)-3-hydroxy-cis-myristol-7-eoyl-[acyl-carrier protein] -> H2O + trans-3-cis-7-myristoleoyl-[acyl-carrier protein]  (cytosol)
   Genes: FNNN01000028_1_4

62. enoyl-[acyl-carrier-protein] reductase (NADH) (n-C14:1) (rxn08390_c0), EC 1.3.1.9
   H+ + NADH + trans-3-cis-7-myristoleoyl-[acyl-carrier protein] <-> NAD + Tetradecenoyl-ACP  (cytosol)
   Genes: FNNN01000015_1_56

63. 3-oxoacyl-[acyl-carrier-protein] synthase (n-C16:1) (rxn08000_c0), EC 2.3.1.179, 2.3.1.41
   H+ + Malonyl-acyl-carrierprotein- + Tetradecenoyl-ACP -> CO2 + ACP + 3-oxo-cis-palm-9-eoyl-[acyl-carrier protein]  (cytosol)
   Genes: FNNN01000016_1_11

64. 3-oxoacyl-[acyl-carrier-protein] reductase (n-C16:1) (rxn07991_c0), EC 1.1.1.100
   H+ + NADPH + 3-oxo-cis-palm-9-eoyl-[acyl-carrier protein] <-> NADP + (R)-3-hydroxy-cis-palm-9-eoyl-[acyl-carrier protein]  (cytosol)

65. 3-hydroxyacyl-[acyl-carrier-protein] dehydratase (n-C16:1) (rxn07978_c0), EC 4.2.1.59
   (R)-3-hydroxy-cis-palm-9-eoyl-[acyl-carrier protein] -> H2O + trans-3-cis-9-palmitoleoyl-[acyl-carrier protein]  (cytosol)
   Genes: FNNN01000028_1_4

66. enoyl-[acyl-carrier-protein] reductase (NADH) (n-C16:1) (rxn08394_c0), EC 1.3.1.9
   H+ + NADH + trans-3-cis-9-palmitoleoyl-[acyl-carrier protein] <-> NAD + Hexadecenoyl-ACP  (cytosol)
   Genes: FNNN01000015_1_56

67. 3-oxoacyl-[acyl-carrier-protein] synthase (n-C18:1) (rxn08002_c0), EC 2.3.1.179, 2.3.1.41
   H+ + Malonyl-acyl-carrierprotein- + Hexadecenoyl-ACP -> CO2 + ACP + 3-oxo-cis-vacc-11-enoyl-[acyl-carrier protein]  (cytosol)
   Genes: FNNN01000016_1_11

68. 3-oxoacyl-[acyl-carrier-protein] reductase (n-C18:1) (rxn07993_c0), EC 1.1.1.100
   H+ + NADPH + 3-oxo-cis-vacc-11-enoyl-[acyl-carrier protein] <-> NADP + (R)-3-hydroxy-cis-vacc-11-enoyl-[acyl-carrier protein]  (cytosol)

69. 3-hydroxyacyl-[acyl-carrier-protein] dehydratase (n-C18:1) (rxn07980_c0), EC 4.2.1.59
   (R)-3-hydroxy-cis-vacc-11-enoyl-[acyl-carrier protein] -> H2O + trans-3-cis-11-vacceoyl-[acyl-carrier protein]  (cytosol)
   Genes: FNNN01000028_1_4

70. enoyl-[acyl-carrier-protein] reductase (NADH) (n-C18:1) (rxn08398_c0), EC 1.3.1.9
   H+ + NADH + trans-3-cis-11-vacceoyl-[acyl-carrier protein] <-> NAD + Octadecenoyl-ACP  (cytosol)
   Genes: FNNN01000015_1_56

71. b-ketoacyl synthetase (Iso-C14:0) (rxn13667_c0), EC 2.3.1.179, 2.3.1.41
   12 H+ + 8 NADPH + 4 Malonyl-acyl-carrierprotein- + Iso-C6:0 ACP -> 4 CO2 + 4 H2O + 8 NADP + 4 ACP + Iso-C14:0 ACP  (cytosol)
   Genes: FNNN01000016_1_11

72. b-ketoacyl synthetase (Iso-C15:0) (rxn13668_c0), EC 2.3.1.179, 2.3.1.41
   12 H+ + 8 NADPH + 4 Malonyl-acyl-carrierprotein- + Iso-C7:0 ACP -> 4 CO2 + 4 H2O + 8 NADP + 4 ACP + iso-C15:0 ACP  (cytosol)
   Genes: FNNN01000016_1_11

73. b-ketoacyl synthetase (C15:0) (rxn13669_c0), EC 2.3.1.179, 2.3.1.41
   15 H+ + 10 NADPH + 5 Malonyl-acyl-carrierprotein- + Fatty Acid (n-C5:0 ACP) -> 5 CO2 + 5 H2O + 10 NADP + 5 ACP + pentadecanoyl-ACP (n-C15:0ACP)  (cytosol)
   Genes: FNNN01000016_1_11

74. b-ketoacyl synthetase (Iso-C16:0) (rxn13671_c0), EC 2.3.1.179, 2.3.1.41
   15 H+ + 10 NADPH + 5 Malonyl-acyl-carrierprotein- + Iso-C6:0 ACP -> 5 CO2 + 5 H2O + 10 NADP + 5 ACP + Iso-C16:0 ACP  (cytosol)
   Genes: FNNN01000016_1_11

75. b-ketoacyl synthetase (C17:0) (rxn13673_c0), EC 2.3.1.179, 2.3.1.41
   18 H+ + 12 NADPH + 6 Malonyl-acyl-carrierprotein- + Fatty Acid (n-C5:0 ACP) -> 6 CO2 + 6 H2O + 12 NADP + 6 ACP + heptadecanoyl-ACP (n-C17:0ACP)  (cytosol)
   Genes: FNNN01000016_1_11

Genes: FNNN01000009_1_146, FNNN01000015_1_56, FNNN01000023_1_63, FNNN01000042_1_7, FNNN01000028_1_4, FNNN01000001_1_358, FNNN01000006_1_136, FNNN01000016_1_11